SRR22360834_bin.7 (ParkinsonLab/Chicken_microbiome): bile acids 3-O-epimerization
Organism: an organism or community that the file does not name
4 reactions and 1 gene.

1. 3alpha-Hydroxy-5beta-cholanate:NAD+ oxidoreductase (rxn02890_c0), EC 1.1.1.52
   NAD + Lithocholate ⇌ H+ + NADH + 3-Oxo-5beta-cholanate  (cytosol)
   Genes: k141_11485_921_2486

2. 3,7,12-trioxo-5beta-cholanate dehydrogenase (rxn21854_c0), EC 1.1.1.52
   NAD + Cholate ⇌ H+ + NADH + (5beta,7alpha,12alpha)-7,12-dihydroxy-3-oxocholan-24-oate  (cytosol)
   Genes: k141_11485_921_2486

3. 3alpha-hydroxycholanate dehydrogenase (NAD+) utilizing DCA (rxn45097_c0), EC 1.1.1.52
   NAD + Deoxycholate ⇌ H+ + NADH + (5beta,12alpha)-12-hydroxy-3-oxocholan-24-oate  (cytosol)
   Genes: k141_11485_921_2486

4. 3-alpha hydroxysteroid dehydrogenase, NAD+ dependent (rxn90075_c0), EC 1.1.1.52
   NAD [cytosol] + Cholate [extracellular space] ⇌ H+ [cytosol] + NADH [cytosol] + (5beta,7alpha,12alpha)-7,12-dihydroxy-3-oxocholan-24-oate [extracellular space]
   Genes: k141_11485_921_2486